AGORA2 Acinetobacter baumannii IS 58: Fructose and mannose metabolism
Organism: Acinetobacter baumannii IS 58
4 reactions and 5 genes.

reaction | equation | compartment | EC | gene rule | PMID
D-Fructose 1-Phosphate D-Glyceraldehyde-3-Phosphate-Lyase | D-Fructose 1-phosphate ⇌ Dihydroxyacetone phosphate + D-Glyceraldehyde | cytosol | 4.1.2.13 | ACINIS58_RS15280 | -
Phosphomannomutase | D-Mannose 1-phosphate ⇌ D-Mannose 6-phosphate | cytosol | 5.4.2.8 | ACINIS58_RS05560 or ACINIS58_RS16895 | -
Mannose-6-Phosphate Isomerase | D-Mannose 6-phosphate ⇌ D-Fructose 6-phosphate | cytosol | 5.3.1.8 | ACINIS58_RS17335 | -
sorbitol-6-phosphate dehydrogenase | NAD+ + D-Sorbitol 6-phosphate ⇌ D-Fructose 6-phosphate + H+ + NADH | cytosol | 1.1.1.140 | ACINIS58_RS23670 | -

Genes: ACINIS58_RS15280, ACINIS58_RS17335, ACINIS58_RS05560, ACINIS58_RS16895, ACINIS58_RS23670